Tepidimicrobiaceae_MAG_01__testmultiplegenomes_RAST_fbamodel_SEED_model (TheMEMOLab/SalmonMicrobialGenomeAtlas_SMGA): Exchange and demand reactions
Organism: an organism or community that the file does not name
104 reactions.

Boundary reactions, extracellular_0, both ways: H+; Fumarate; Succinate; L-methionine R-oxide; Pb; ARSENOBETAINE; L-alanylglycine; ala-L-Thr-L; ala-L-glu-L; Cd2+; Cbl; L-Glutamate; Na+; Cu2+; L-Leucine; chromate; Cys-Gly; L-Arginine; Ornithine; Ni2+; K+; Gly-Met; Phosphate; L-Methionine; Zn2+; ala-L-asp-L; Gly-Phe; Spermidine; D-Methionine; L-Aspartate; Gly-Cys; Putrescine; Gly-Gln; Riboflavin; Glycine; Mg; Fe2+; Gly-Tyr; fe3; BET; L-Methionine S-oxide; Hg2+; Ala-Leu; D-Malate; gly-asp-L; D-Glucose; gly-pro-L; Gly-Leu; L-Isoleucine; BIOT; Mn2+; O2; Vitamin B12; gly-glu-L; Ala-Gln; Uracil; met-L-ala-L; L-Valine; gly-asn-L; Methanol; Ala-His; L-Lysine; Calomide; Enterobactin; Fe-enterochlin; CO2; Methane; H2; H2O; L-Phenylalanine; Thiamin; L-Asparagine; Pyridoxal; Folate; L-Proline; L-Cysteine; S-Adenosyl-L-methionine; L-Glutamine; Niacin; L-Histidine; L-Tyrosine; L-Tryptophan; PAN; L-Serine; L-Threonine; L-Alanine; Heme; L-Lactate; NADP; TTP; 4-Hydroxybenzoate; Co2+; GTP; 1,2-Diacyl-sn-glycerol dioctadecanoyl; Ca2+; Sulfate; Cl-; Cytidine; D-Arabinose; Adenosine; Nitrate; meso-2,6-Diaminopimelate.

Boundary reactions, cytosol_0, both ways: 4-5-dihydroxy-2-3-pentanedione; Biomass.